AGORA2 Enterococcus faecalis B1933: Pentose and glucuronate interconversions
Organism: Enterococcus faecalis B1933
7 reactions and 9 genes.

1. L-arabinitol:NADP oxidoreductase, EC 1.1.1.21
   L-arabinitol + NADP+ <=> L-arabinose + H+ + NADPH  (cytosol)
   Genes: SO9_RS07570 or SO9_RS10090
   MetaNetX MNXR757

2. D-mannonate hydrolyase, EC 4.2.1.8
   D-Mannonate => 2-Dehydro-3-deoxy-D-gluconate + H2O  (cytosol)
   Genes: SO9_RS19535
   MetaNetX MNXR3617

3. 2-dehydro-3-deoxygluconokinase, EC 2.7.1.178, 2.7.1.45
   2-Dehydro-3-deoxy-D-gluconate + ATP => 2-Dehydro-3-deoxy-D-gluconate 6-phosphate + ADP + H+  (cytosol)
   Genes: SO9_RS15500 or SO9_RS06520

4. L-ribulose-5-phosphate 3-epimerase, EC 5.1.3.22, 5.-.-.-
   L-Ribulose 5-phosphate <=> L-Xylulose 5-phosphate  (cytosol)
   Genes: 1157383.3.2947_38.peg
   MetaNetX MNXR5347

5. L-ribulose-phosphate 4-epimerase, EC 5.1.3.4
   L-Ribulose 5-phosphate <=> D-xylulose 5-phosphate(2-)  (cytosol)
   Genes: SO9_RS10060
   MetaNetX MNXR4588

6. Rhamnulokinase, EC 2.7.1.5
   ATP + L-xylulose <=> ADP + H+ + L-Xylulose 1-phosphate  (cytosol)
   Genes: SO9_RS06560
   MetaNetX MNXR73818

7. xylose isomerase, EC 5.3.1.5
   aldehydo-D-xylose <=> D-xylulose  (cytosol)
   Genes: SO9_RS07215
   MetaNetX MNXR93714

Genes: SO9_RS07570, SO9_RS10090, SO9_RS15500, SO9_RS06520, SO9_RS19535, 1157383.3.2947_38.peg, SO9_RS10060, SO9_RS06560, SO9_RS07215